One subsystem of CFT073 (PaulineGHG/aucomana), a genome-scale metabolic model of an organism or community that the file does not name: 4 reactions and 1 gene.

1. RXN-11409
   GTP + 2 hydroxyl radical -> 8-oxo-GTP + H2O  (cytosol)

2. RXN-11410
   dGTP + 2 hydroxyl radical -> 8-oxo-dGTP + H2O  (cytosol)

3. 8-oxo-dGDP phosphatase
   8-oxo-dGDP + H2O -> 8-oxo-dGMP + phosphate + H+  (cytosol)
   Genes: c0117

4. RXN-14002
   H2O + 8-oxo-GDP -> 8-oxo-GMP + H+ + phosphate  (cytosol)
   Genes: c0117

Subsystem: 8-oxo-(d)GTP detoxification II